Faecimonas_sp017886705_corn_gapFilled_adapted (ParkinsonLab/Chicken_microbiome): 2,4,5-trichlorophenoxyacetate degradation
Organism: an organism or community that the file does not name
3 reactions and 1 gene.

1. 3-oxoadipate:NAD+ oxidoreductase (rxn02141_c0), EC 1.3.1.32
   H+ + NADH + Maleylacetate → NAD + 3-Oxoadipate  (cytosol)
   Genes: k141_131_7979_9397
   KEGG R02988; MetaNetX MNXR107871

2. 3-oxoadipate:NADP+ oxidoreductase (rxn02142_c0), EC 1.3.1.32
   H+ + NADPH + Maleylacetate → NADP + 3-Oxoadipate  (cytosol)
   Genes: k141_131_7979_9397
   KEGG R02989; MetaNetX MNXR107872

3. maleylacetate reductase (rxn16086_c0), EC 1.3.1.32
   H+ + NADH + 5-Methylmaleylacetate → NAD + 2-Methyl-3-oxoadipate  (cytosol)
   Genes: k141_131_7979_9397